Anaplerotic Reactions in Streptococcus pneumoniae D39
Subsystem of Streptococcus pneumoniae D39 Genome-Scale Metabolic Model (khoa-yelo/StrPne), a genome-scale metabolic model of Streptococcus pneumoniae D39. It holds 5 reactions and 2 genes.
The model file names no subsystems; reactions are grouped by the subsystem or pathway that their identifiers have in BiGG, VMH, KEGG or MetaCyc, so a group may be only a fragment of its pathway.

1. phosphoenolpyruvate carboxylase (PPC), EC 4.1.1.31
   CO2 + H2O + Phosphoenolpyruvate -> H+ + Oxaloacetate + Phosphate  (cytosol)
   Genes: SPD_0953

2. manganese-dependent inorganic pyrophosphatase, putative (PPA), EC 3.6.1.1
   H2O + Diphosphate -> H+ + 2 Phosphate  (cytosol)
   Genes: SPD_1363

3. Isocitrate lyase (ICL), EC 4.1.3.1
   Isocitrate -> Glyoxylate + Succinate  (cytosol)

4. malate synthase (MALS), EC 2.3.3.9
   H2O + Acetyl-CoA + Glyoxylate -> H+ + CoA + L-Malate  (cytosol)

5. malic enzyme (NAD) (ME1), EC 1.1.1.38, 1.1.1.39
   NAD+ + L-Malate -> Pyruvate + NADH + CO2  (cytosol)